Pyrimidine catabolism in Clostridioides difficile 70 100 2010
Subsystem of AGORA2 Clostridioides difficile 70 100 2010, a genome-scale metabolic model of Clostridioides difficile 70 100 2010, version 2.01. It holds 18 reactions and 25 genes.

1. dCMP deaminase irreversible
   dCMP + Water + proton -> dUMP + Ammonium  (cytosol)
   Genes: HMPREF9945_RS13810 or HMPREF9945_RS08115 or KNZ77_RS17500

2. 5-Nucleotidase (dUMP), EC 3.1.3.5, 3.1.3.89
   dUMP + Water -> Deoxyuridine + hydrogenphosphate  (cytosol)
   Genes: HMPREF9945_RS00925
   Rhea 29358; KEGG R02102; MetaNetX MNXR102028

3. dCTP aminohydrolase (dUMP-forming)
   dCTP + 2 Water -> dUMP + Ammonium + Diphosphate  (cytosol)
   Genes: KNZ77_RS11985 or WP_003437509.1 or HMPREF9945_RS08745 or HMPREF9945_RS01420
   MetaNetX MNXR93919

4. NAD dependent dihydoorotic acid dehydrogenase
   (S)-dihydroorotate + Nicotinamide adenine dinucleotide -> proton + Nicotinamide adenine dinucleotide - reduced + Orotate  (cytosol)
   Genes: 1002369.4.438_10.peg or 1002369.4.439_11.peg

5. Dihydropyrimidinase (5, 6-Dihydrouracil), EC 3.5.2.2
   5,6-dihydrouracil + Water -> N-carbamoyl-beta-alaninate + proton  (cytosol)
   Genes: WP_003434368.1 or HMPREF9945_RS16010 or HMPREF9945_RS16525 or WP_003434153.1
   Rhea 16124; KEGG R02269; MetaNetX MNXR97432

6. DUTP Diphosphatase, EC 3.6.1.-, 3.6.1.23, 3.6.1.9
   dUTP + Water -> dUMP + proton + Diphosphate  (cytosol)
   Genes: (HMPREF9945_RS01605 or dut) or (HMPREF9945_RS06435 or KNZ77_RS14735 or WP_021359121.1 or HMPREF9945_RS03295)
   Rhea 10251; KEGG R02100; MetaNetX MNXR97822

7. 5-Nucleotidase (dCMP), EC 3.1.3.5, 3.1.3.89
   dCMP + Water -> Deoxycytidine + hydrogenphosphate  (cytosol)
   Genes: HMPREF9945_RS00925
   Rhea 29366; KEGG R01664; MetaNetX MNXR102033

8. Deoxycytidine Deaminase, EC 3.5.4.5
   Deoxycytidine + Water + proton -> Deoxyuridine + Ammonium  (cytosol)
   Genes: (HMPREF9945_RS08745 or HMPREF9945_RS01420 or KNZ77_RS11985 or WP_003437509.1) or HMPREF9945_RS10020
   Rhea 13436; KEGG R02485; MetaNetX MNXR97207

9. 5-Nucleotidase (CMP), EC 3.1.3.5, 3.1.3.91
   CMP + Water -> Cytidine + hydrogenphosphate  (cytosol)
   Genes: HMPREF9945_RS00925
   Rhea 29370; KEGG R00511; MetaNetX MNXR102034

10. Cytidine Deaminase, EC 3.5.4.5
   Cytidine + Water + proton -> Ammonium + Uridine  (cytosol)
   Genes: (HMPREF9945_RS01420 or HMPREF9945_RS08745 or WP_003437509.1 or KNZ77_RS11985) or HMPREF9945_RS10020
   Rhea 16072; KEGG R01878; MetaNetX MNXR97039

11. Pyrimidine-Nucleoside Phosphorylase (Uracil), EC 2.4.2.2, 2.4.2.3
   hydrogenphosphate + Uridine <-> alpha-D-Ribose 1-phosphate + uracil  (cytosol)
   Genes: KNZ77_RS05990 or HMPREF9945_RS07010
   Rhea 24391; KEGG R01876; MetaNetX MNXR103377

12. pyrimidine nucleoside phosphorylase cytosine, EC 2.4.2.2
   cytosine + alpha-D-Ribose 1-phosphate <-> Cytidine + hydrogenphosphate  (cytosol)
   Genes: HMPREF9945_RS07010 or KNZ77_RS05990
   MetaNetX MNXR4547

13. 5-Nucleotidase (dTMP), EC 3.1.3.35, 3.1.3.5, 3.1.3.89
   dTMP + Water -> hydrogenphosphate + Thymidine  (cytosol)
   Genes: HMPREF9945_RS00925
   Rhea 11083; KEGG R01569; MetaNetX MNXR102035

14. P1,P4-Bis(5-nucleosyl)-tetraphosphate nucleotidohydrolase, EC 3.6.1.17
   Water + P1,P4-Bis(5-uridyl) tetraphosphate; UppppU <-> 2 proton + UMP + UTP  (cytosol)
   Genes: HMPREF9945_RS01370
   MetaNetX MNXR73713

15. 5-Nucleotidase (UMP), EC 3.1.3.5
   Water + UMP -> hydrogenphosphate + Uridine  (cytosol)
   Genes: HMPREF9945_RS00925
   Rhea 29362; KEGG R00963; MetaNetX MNXR102032

16. 5, 6-Dihydrouracil:NAD+ Oxidoreductase, EC 1.3.1.1
   5,6-dihydrouracil + Nicotinamide adenine dinucleotide -> proton + Nicotinamide adenine dinucleotide - reduced + uracil  (cytosol)
   Genes: WP_003439411.1
   MetaNetX MNXR5810

17. 5, 6-Dihydrothymine:NAD+ Oxidoreductase, EC 1.3.1.1
   proton + Nicotinamide adenine dinucleotide - reduced + Thymine -> 5,6-dihydrothymine + Nicotinamide adenine dinucleotide  (cytosol)
   Genes: WP_003439411.1
   KEGG R01414; MetaNetX MNXR105323

18. Dihydropyrimidinase (Dihydrothymine), EC 3.5.2.2
   5,6-dihydrothymine + Water -> 3-Ureidoisobutyrate + proton  (cytosol)
   Genes: HMPREF9945_RS16010 or WP_003434368.1 or HMPREF9945_RS16525 or WP_003434153.1
   MetaNetX MNXR97433